One subsystem of EMBL GEMs Streptomyces tsukubensis NRRL18488, a genome-scale metabolic model of Streptomyces tsukubensis NRRL18488: 10 reactions and 7 genes.
The model file names no subsystems; reactions are grouped by the subsystem or pathway that their identifiers have in BiGG, VMH, KEGG or MetaCyc, so a group may be only a fragment of its pathway.

reaction | equation | compartment | EC | gene rule | PMID
Acyl Carrier Protein Synthase | CoA + H2O => 2 H+ + Pantetheine 4'-phosphate + Adenosine 3',5'-bisphosphate | cytosol | 3.6.1.- | WP_040915246.1 | -
Futalosine synthase | Chorismate + H+ + IMP + Phosphoenolpyruvate => CO2 + 2 Phosphate + Pyruvate + Futalosine | cytosol | - | - | -
Futalosine hydrolase | H2O + Futalosine => Hypoxanthine + De-hypoxanthine futalosine | cytosol | 3.2.2.26 | - | -
Dehypoxanthinylfutalosine cyclase | 2 S-Adenosyl-L-methionine + 2 Flavodoxin reduced + De-hypoxanthine futalosine => 2 5'-Deoxyadenosine + 2 Flavodoxin semi oxidized + 2 L-Methionine + Cyclic de-hypoxanthine futalosine | cytosol | - | mqnC [WP_006347356_1] or mqnE [WP_006347370_1] | -
1,4-dihydroxy-6-naphthoate synthase | Cyclic de-hypoxanthine futalosine => 1,4-Dihydroxy-2-naphthoate + D-Glyceraldehyde | cytosol | - | B7R87_RS13340 [WP_006348561_1] | -
Hydroxymethylpyrimidine kinase (CTP) | 4-Amino-5-hydroxymethyl-2-methylpyrimidine + CTP => 4-Amino-2-methyl-5-phosphomethylpyrimidine + CDP + H+ | cytosol | - | thiD [WP_040913971_1] | -
Hydroxymethylpyrimidine kinase (UTP) | 4-Amino-5-hydroxymethyl-2-methylpyrimidine + UTP => 4-Amino-2-methyl-5-phosphomethylpyrimidine + H+ + UDP | cytosol | - | thiD [WP_040913971_1] | -
Hydroxymethylpyrimidine kinase (GTP) | 4-Amino-5-hydroxymethyl-2-methylpyrimidine + GTP => 4-Amino-2-methyl-5-phosphomethylpyrimidine + GDP + H+ | cytosol | - | thiD [WP_040913971_1] | -
2C-methyl-D-erythritol 2,4 cyclodiphosphate dehydratase | 2-C-methyl-D-erythritol 2,4-cyclodiphosphate + H+ + Ferredoxin (reduced form 4:2) => 1-hydroxy-2-methyl-2-(E)-butenyl 4-diphosphate + H2O + Ferredoxin (oxidized form 4:2) | cytosol | - | ispG [WP_006346248_1] | -
Phosphopantothenate-cysteine ligase | D-4'-Phosphopantothenate + CTP + L-Cysteine => N-((R)-4-Phosphopantothenoyl)-L-cysteine + CDP + H+ + Phosphate | cytosol | 6.3.2.5 | coaBC [WP_006350359_1] | -

Subsystem: Vitamins and Cofactor Biosynthesis